# Fatty acid metabolism - Streptococcus pneumoniae P1031 (serotype 1)
KEGG pathway spp01212
Organism: Streptococcus pneumoniae P1031 (serotype 1) (Prokaryotes > Bacteria > Bacilli > Streptococcus)
Genes are placed on KEGG's reference pathway by orthology. The organism may not use every step.
Class: Pathway map

[Fatty acid biosynthesis, elongation (module M00083, complete in this genome)]
(1) Acetyl-[acyl-carrier protein] + Malonyl-[acyl-carrier protein] => Acetoacetyl-[acp]. Acetyl-[acyl-carrier protein] + Malonyl-[acyl-carrier protein] <=> Acetoacetyl-[acp] + CO2 + Acyl-carrier protein (R04355, EC 2.3.1.179). Catalysed by 3-oxoacyl-[acyl-carrier-protein] synthase II: fabF (SPP_0453).
(2) Acetoacetyl-[acp] => (3R)-3-Hydroxybutanoyl-[acyl-carrier protein]. (3R)-3-Hydroxybutanoyl-[acyl-carrier protein] + NADP+ <=> Acetoacetyl-[acp] + NADPH + H+ (R04533, EC 1.1.1.100). Catalysed by 3-oxoacyl-[acyl-carrier protein] reductase: fabG (SPP_0452), SPP_0802.
(3) (3R)-3-Hydroxybutanoyl-[acyl-carrier protein] => But-2-enoyl-[acyl-carrier protein]. (3R)-3-Hydroxybutanoyl-[acyl-carrier protein] <=> But-2-enoyl-[acyl-carrier protein] + H2O (R04428, EC 4.2.1.59). Catalysed by 3-hydroxyacyl-[acyl-carrier-protein] dehydratase: fabZ (SPP_0455).
(4) But-2-enoyl-[acyl-carrier protein] => Butyryl-[acp]. Butyryl-[acp] + NAD+ <=> But-2-enoyl-[acyl-carrier protein] + NADH + H+ (R04429, EC 1.3.1.9). Catalysed by enoyl-[acyl-carrier protein] reductase II: SPP_0450.
(5) Butyryl-[acp] + Malonyl-[acyl-carrier protein] => 3-Oxohexanoyl-[acp]. Butyryl-[acp] + Malonyl-[acyl-carrier protein] <=> 3-Oxohexanoyl-[acp] + CO2 + Acyl-carrier protein (R04952, EC 2.3.1.179). Catalysed by 3-oxoacyl-[acyl-carrier-protein] synthase II: fabF.
(6) 3-Oxohexanoyl-[acp] => (3R)-3-Hydroxyhexanoyl-[acyl-carrier protein]. (3R)-3-Hydroxyhexanoyl-[acyl-carrier protein] + NADP+ <=> 3-Oxohexanoyl-[acp] + NADPH + H+ (R04953, EC 1.1.1.100). Catalysed by 3-oxoacyl-[acyl-carrier protein] reductase: fabG, SPP_0802.
(7) (3R)-3-Hydroxyhexanoyl-[acyl-carrier protein] => trans-Hex-2-enoyl-[acp]. (3R)-3-Hydroxyhexanoyl-[acyl-carrier protein] <=> trans-Hex-2-enoyl-[acp] + H2O (R04954, EC 4.2.1.59). Catalysed by 3-hydroxyacyl-[acyl-carrier-protein] dehydratase: fabZ.
(8) trans-Hex-2-enoyl-[acp] => Hexanoyl-[acp]. Hexanoyl-[acp] + NAD+ <=> trans-Hex-2-enoyl-[acp] + NADH + H+ (R04955, EC 1.3.1.9). Catalysed by enoyl-[acyl-carrier protein] reductase II: SPP_0450.
(9) Hexanoyl-[acp] + Malonyl-[acyl-carrier protein] => 3-Oxooctanoyl-[acp]. Hexanoyl-[acp] + Malonyl-[acyl-carrier protein] <=> 3-Oxooctanoyl-[acp] + CO2 + Acyl-carrier protein (R04957, EC 2.3.1.179). Catalysed by 3-oxoacyl-[acyl-carrier-protein] synthase II: fabF.
(10) 3-Oxooctanoyl-[acp] => (3R)-3-Hydroxyoctanoyl-[acyl-carrier protein]. (3R)-3-Hydroxyoctanoyl-[acyl-carrier protein] + NADP+ <=> 3-Oxooctanoyl-[acp] + NADPH + H+ (R04536, EC 1.1.1.100). Catalysed by 3-oxoacyl-[acyl-carrier protein] reductase: fabG, SPP_0802.
(11) (3R)-3-Hydroxyoctanoyl-[acyl-carrier protein] => trans-Oct-2-enoyl-[acp]. (3R)-3-Hydroxyoctanoyl-[acyl-carrier protein] <=> trans-Oct-2-enoyl-[acp] + H2O (R04537, EC 4.2.1.59). Catalysed by 3-hydroxyacyl-[acyl-carrier-protein] dehydratase: fabZ.
(12) trans-Oct-2-enoyl-[acp] => Octanoyl-[acp]. Octanoyl-[acp] + NAD+ <=> trans-Oct-2-enoyl-[acp] + NADH + H+ (R04958, EC 1.3.1.9). Catalysed by enoyl-[acyl-carrier protein] reductase II: SPP_0450.
(13) Octanoyl-[acp] + Malonyl-[acyl-carrier protein] => 3-Oxodecanoyl-[acp]. Octanoyl-[acp] + Malonyl-[acyl-carrier protein] <=> 3-Oxodecanoyl-[acp] + CO2 + Acyl-carrier protein (R04960, EC 2.3.1.179). Catalysed by 3-oxoacyl-[acyl-carrier-protein] synthase II: fabF.
(14) 3-Oxodecanoyl-[acp] => (3R)-3-Hydroxydecanoyl-[acyl-carrier protein]. (3R)-3-Hydroxydecanoyl-[acyl-carrier protein] + NADP+ <=> 3-Oxodecanoyl-[acp] + NADPH (R04534, EC 1.1.1.100). Catalysed by 3-oxoacyl-[acyl-carrier protein] reductase: fabG, SPP_0802.
(15) (3R)-3-Hydroxydecanoyl-[acyl-carrier protein] => trans-Dec-2-enoyl-[acp]. (3R)-3-Hydroxydecanoyl-[acyl-carrier protein] <=> trans-Dec-2-enoyl-[acp] + H2O (R04535, EC 4.2.1.59). Catalysed by 3-hydroxyacyl-[acyl-carrier-protein] dehydratase: fabZ.
(16) trans-Dec-2-enoyl-[acp] => Decanoyl-[acp]. Decanoyl-[acp] + NAD+ <=> trans-Dec-2-enoyl-[acp] + NADH + H+ (R04961, EC 1.3.1.9). Catalysed by enoyl-[acyl-carrier protein] reductase II: SPP_0450.
(17) Decanoyl-[acp] + Malonyl-[acyl-carrier protein] => 3-Oxododecanoyl-[acp]. Decanoyl-[acp] + Malonyl-[acyl-carrier protein] <=> 3-Oxododecanoyl-[acp] + CO2 + Acyl-carrier protein (R04963, EC 2.3.1.179). Catalysed by 3-oxoacyl-[acyl-carrier-protein] synthase II: fabF.
(18) 3-Oxododecanoyl-[acp] => (3R)-3-Hydroxydodecanoyl-[acyl-carrier protein]. (3R)-3-Hydroxydodecanoyl-[acyl-carrier protein] + NADP+ <=> 3-Oxododecanoyl-[acp] + NADPH + H+ (R04964, EC 1.1.1.100). Catalysed by 3-oxoacyl-[acyl-carrier protein] reductase: fabG, SPP_0802.
(19) (3R)-3-Hydroxydodecanoyl-[acyl-carrier protein] => trans-Dodec-2-enoyl-[acp]. (3R)-3-Hydroxydodecanoyl-[acyl-carrier protein] <=> trans-Dodec-2-enoyl-[acp] + H2O (R04965, EC 4.2.1.59). Catalysed by 3-hydroxyacyl-[acyl-carrier-protein] dehydratase: fabZ.
(20) trans-Dodec-2-enoyl-[acp] => Dodecanoyl-[acyl-carrier protein]. Dodecanoyl-[acyl-carrier protein] + NAD+ <=> trans-Dodec-2-enoyl-[acp] + NADH + H+ (R04724, EC 1.3.1.9). Catalysed by enoyl-[acyl-carrier protein] reductase II: SPP_0450.
(21) Dodecanoyl-[acyl-carrier protein] + Malonyl-[acyl-carrier protein] => 3-Oxotetradecanoyl-[acp]. Dodecanoyl-[acyl-carrier protein] + Malonyl-[acyl-carrier protein] <=> 3-Oxotetradecanoyl-[acp] + CO2 + Acyl-carrier protein (R04726, EC 2.3.1.179). Catalysed by 3-oxoacyl-[acyl-carrier-protein] synthase II: fabF.
(22) 3-Oxotetradecanoyl-[acp] => (3R)-3-Hydroxytetradecanoyl-[acyl-carrier protein]. (3R)-3-Hydroxytetradecanoyl-[acyl-carrier protein] + NADP+ <=> 3-Oxotetradecanoyl-[acp] + NADPH + H+ (R04566, EC 1.1.1.100). Catalysed by 3-oxoacyl-[acyl-carrier protein] reductase: fabG, SPP_0802.
(23) (3R)-3-Hydroxytetradecanoyl-[acyl-carrier protein] => trans-Tetradec-2-enoyl-[acp]. (3R)-3-Hydroxytetradecanoyl-[acyl-carrier protein] <=> trans-Tetradec-2-enoyl-[acp] + H2O (R04568, EC 4.2.1.59). Catalysed by 3-hydroxyacyl-[acyl-carrier-protein] dehydratase: fabZ.
(24) trans-Tetradec-2-enoyl-[acp] => Tetradecanoyl-[acp]. Tetradecanoyl-[acp] + NAD+ <=> trans-Tetradec-2-enoyl-[acp] + NADH + H+ (R04966, EC 1.3.1.9). Catalysed by enoyl-[acyl-carrier protein] reductase II: SPP_0450.
(25) Tetradecanoyl-[acp] + Malonyl-[acyl-carrier protein] => 3-Oxohexadecanoyl-[acp]. Tetradecanoyl-[acp] + Malonyl-[acyl-carrier protein] <=> 3-Oxohexadecanoyl-[acp] + CO2 + Acyl-carrier protein (R04968, EC 2.3.1.179). Catalysed by 3-oxoacyl-[acyl-carrier-protein] synthase II: fabF.
(26) 3-Oxohexadecanoyl-[acp] => (3R)-3-Hydroxypalmitoyl-[acyl-carrier protein]. (3R)-3-Hydroxypalmitoyl-[acyl-carrier protein] + NADP+ <=> 3-Oxohexadecanoyl-[acp] + NADPH + H+ (R04543, EC 1.1.1.100). Catalysed by 3-oxoacyl-[acyl-carrier protein] reductase: fabG, SPP_0802.
(27) (3R)-3-Hydroxypalmitoyl-[acyl-carrier protein] => trans-Hexadec-2-enoyl-[acp]. (3R)-3-Hydroxypalmitoyl-[acyl-carrier protein] <=> trans-Hexadec-2-enoyl-[acp] + H2O (R04544, EC 4.2.1.59). Catalysed by 3-hydroxyacyl-[acyl-carrier-protein] dehydratase: fabZ.
(28) trans-Hexadec-2-enoyl-[acp] => Hexadecanoyl-[acp]. Hexadecanoyl-[acp] + NAD+ <=> trans-Hexadec-2-enoyl-[acp] + NADH + H+ (R04969, EC 1.3.1.9). Catalysed by enoyl-[acyl-carrier protein] reductase II: SPP_0450.

[Fatty acid biosynthesis, initiation (module M00082, complete in this genome)]
(1) Acetyl-CoA => Malonyl-CoA. ATP + Acetyl-CoA + HCO3- <=> ADP + Orthophosphate + Malonyl-CoA (R00742, EC 6.4.1.2). Catalysed by acetyl-CoA carboxylase, biotin carboxylase subunit: accC (SPP_0456); acetyl-CoA carboxylase carboxyl transferase subunit alpha: accA (SPP_0458); acetyl-CoA carboxylase carboxyl transferase subunit beta: accD (SPP_0457); acetyl-CoA carboxylase biotin carboxyl carrier protein: accB (SPP_0454).
(2) Malonyl-CoA => Malonyl-[acyl-carrier protein]. Malonyl-CoA + Acyl-carrier protein <=> CoA + Malonyl-[acyl-carrier protein] (R01626, EC 2.3.1.39). Catalysed by [acyl-carrier-protein] S-malonyltransferase: fabD (SPP_0451).
(3) From the substrate of step 1: Acetyl-CoA => Acetyl-[acyl-carrier protein]. Reaction R01624. No gene is listed for this step.
(4) Acetyl-[acyl-carrier protein] + Malonyl-[acyl-carrier protein] => Acetoacetyl-[acp]. Reaction R04355 (fabF), as in step 1 of module M00083.
* Alternative to steps 3-4: Acetyl-CoA + Malonyl-[acyl-carrier protein] => Acetoacetyl-[acp]. Acetyl-CoA + Malonyl-[acyl-carrier protein] <=> Acetoacetyl-[acp] + CoA + CO2 (R10707, EC 2.3.1.180). Catalysed by 3-oxoacyl-[acyl-carrier-protein] synthase III: SPP_0448.

[Further reactions]
* Hexadecanoyl-[acp] => 3-Oxostearoyl-[acp]. Hexadecanoyl-[acp] + Malonyl-[acyl-carrier protein] <=> 3-Oxostearoyl-[acp] + Acyl-carrier protein + CO2 (R07762, EC 2.3.1.179). Catalysed by 3-oxoacyl-[acyl-carrier-protein] synthase II: fabF.
* 3-Oxostearoyl-[acp] => (3R)-3-Hydroxyoctadecanoyl-[acyl-carrier protein]. 3-Oxostearoyl-[acp] + NADPH + H+ <=> (3R)-3-Hydroxyoctadecanoyl-[acyl-carrier protein] + NADP+ (R07763, EC 1.1.1.100). Catalysed by 3-oxoacyl-[acyl-carrier protein] reductase: fabG, SPP_0802.
* (3R)-3-Hydroxyoctadecanoyl-[acyl-carrier protein] => (2E)-Octadecenoyl-[acp]. (3R)-3-Hydroxyoctadecanoyl-[acyl-carrier protein] <=> (2E)-Octadecenoyl-[acp] + H2O (R07764, EC 2.3.1.-, 4.2.1.-). Catalysed by 3-hydroxyacyl-[acyl-carrier-protein] dehydratase: fabZ.
* (2E)-Octadecenoyl-[acp] => Octadecanoyl-[acyl-carrier protein]. (2E)-Octadecenoyl-[acp] + NADH + H+ <=> Octadecanoyl-[acyl-carrier protein] + NAD+ (R07765, EC 1.3.1.9). Catalysed by enoyl-[acyl-carrier protein] reductase II: SPP_0450.

[Modules complete in this genome]
* Fatty acid biosynthesis, initiation (M00082)
* Fatty acid biosynthesis, elongation (M00083)
